Cardiolipin Biosynthesis CL(15:0/a-17:0/21:0/23:0) (SMP0663192)

Organism: Rattus norvegicus
Category: Metabolite Pathway / Metabolic
Propagated by homology from SMP0222680

Description
Cardiolipin (CL) is an important component of the inner mitochondrial membrane where it constitutes about 20% of the total lipid composition. It is essential for the optimal function of numerous enzymes that are involved in mitochondrial energy metabolism (Wikipedia). Cardiolipin biosynthesis occurs mainly in the mitochondria, but there also exists an alternative synthesis route for CDP-diacylglycerol that takes place in the endoplasmic reticulum. This second route may supplement this pathway. All membrane-localized enzymes are coloured dark green in the image. First, dihydroxyacetone phosphate (or glycerone phosphate) from glycolysis is used by the cytosolic enzyme glycerol-3-phosphate dehydrogenase [NAD(+)] to synthesize sn-glycerol 3-phosphate. Second, the mitochondrial outer membrane enzyme glycerol-3-phosphate acyltransferase esterifies an acyl-group to the sn-1 position of sn-glycerol 3-phosphate to form 1-acyl-sn-glycerol 3-phosphate (lysophosphatidic acid or LPA). Third, the enzyme 1-acyl-sn-glycerol-3-phosphate acyltransferase converts LPA into phosphatidic acid (PA or 1,2-diacyl-sn-glycerol 3-phosphate) by esterifying an acyl-group to the sn-2 position of the glycerol backbone. PA is then transferred to the inner mitochondrial membrane to continue cardiolipin synthesis. Fourth, magnesium-dependent phosphatidate cytidylyltransferase catalyzes the conversion of PA into CDP-diacylglycerol. Fifth, CDP-diacylglycerol--glycerol-3-phosphate 3-phosphatidyltransferase synthesizes phosphatidylglycerophosphate (PGP). Sixth, phosphatidylglycerophosphatase and protein-tyrosine phosphatase dephosphorylates PGP to form phosphatidylglycerol (PG). Last, cardiolipin synthase catalyzes the synthesis of cardiolipin by transferring a phosphatidyl group from a second CDP-diacylglycerol to PG. It requires a divalent metal cation cofactor.

References
PMID 15057822, PMID 22673903, PMID 15489334, PMID 15632090